One subsystem of Gut microbiome atlas model msp_0062, a genome-scale metabolic model of Odoribacter splanchnicus (metagenomic species pangenome msp_0062): 9 reactions.
The model file names no subsystems; reactions are grouped by the subsystem or pathway that their identifiers have in BiGG, VMH, KEGG or MetaCyc, so a group may be only a fragment of its pathway.

- ATP + Toxopyrimidine => ADP + 4-Amino-5-phosphomethyl-2-methylpyrimidine in the cytosol. ATP:4-amino-5-hydroxymethyl-2-methylpyrimidine 5-phosphotransferase (EC 2.7.1.49), no gene assigned.
- ATP + 4-Amino-5-phosphomethyl-2-methylpyrimidine <=> ADP + 4-Amino-2-methyl-5-diphosphomethylpyrimidine in the cytosol. ATP:4-amino-2-methyl-5-phosphomethylpyrimidine phosphotransferase (EC 2.7.4.7), no gene assigned.
- H+ + 4-Methyl-5--2-phosphoethyl-thiazole + 4-Amino-2-methyl-5-diphosphomethylpyrimidine <=> PPi + Thiamine phosphate in the cytosol. 2-Methyl-4-amino-5-hydroxymethylpyrimidine-diphosphate:4-methyl-5- (EC 2.5.1.3), no gene assigned.
- ATP + Thiamine phosphate <=> ADP + TPP in the cytosol. ATP:thiamin-phosphate phosphotransferase (EC 2.7.4.16), no gene assigned.
- H2O + TPP => Phosphate + H+ + Thiamine phosphate in the cytosol. Thiamin diphosphate phosphohydrolase (EC 3.6.1.15), no gene assigned.
- H2O + Thiamine phosphate => Phosphate + H+ + Thiamin in the cytosol. thiamin phosphatase, extracellular (EC 3.1.3.-, 3.1.3.2), no gene assigned.
- ATP + Thiamin => AMP + TPP in the cytosol. ATP:thiamin pyrophosphotransferase (EC 2.7.6.2), no gene assigned.
- ATP + TPP <=> ADP + Thiamin triphosphate in the cytosol. ATP:thiamin pyrophosphotransferase (EC 2.7.4.15, 2.7.6.2), no gene assigned.
- Pyruvate + H+ + Glyceraldehyde3-phosphate => CO2 + 1-deoxy-D-xylulose5-phosphate in the cytosol. 1-Deoxy-D-xylulose-5-phosphate pyruvate-lyase (carboxylating) (EC 2.2.1.7), no gene assigned.

Subsystem: Thiamine metabolism